Cyanoamino acid metabolism in Bifidobacterium longum subsp. longum KACC 91563
Subsystem of Path2Models BMID000000141018, a genome-scale metabolic model of Bifidobacterium longum subsp. longum KACC 91563. It holds 6 reactions and 4 genes.
The model assigns no subsystems; reactions are grouped by the KEGG pathway of their KEGG reaction, so a group may be only a fragment of its pathway. Arrows are two-way because the pipeline did not curate directions.

1. 5,10-Methylenetetrahydrofolate:glycine hydroxymethyltransferase (MNXR2619_i), EC 2.1.2.1
   (6R)-5,10-methylenetetrahydrofolate + H2O + glycine <=> L-serine + (6S)-5,6,7,8-tetrahydrofolate  (intracellular)
   Genes: BLNIAS_01911

2. RXN-5341.c (MNXR22682_i), EC 3.2.1.21
   H2O + linamarin <=> beta-D-glucose + 2-hydroxy-2-methylpropanenitrile  (intracellular)
   Genes: BLNIAS_00597 or BLNIAS_00627 or BLNIAS_02886

3. RXN-9674.c (MNXR23958_i), EC 3.2.1.21
   beta-D-glucose + (2R)-2-hydroxy-2-methylbutanenitrile <=> lotaustralin + H2O  (intracellular)
   Genes: BLNIAS_00597 or BLNIAS_00627 or BLNIAS_02886

4. RXN-9588.c (MNXR12066_i), EC 3.2.1.-, 3.2.1.21
   H2O + dhurrin <=> beta-D-glucose + (S)-4-hydroxymandelonitrile  (intracellular)
   Genes: BLNIAS_00597 or BLNIAS_00627 or BLNIAS_02886

5. amygdalin beta-glucosidase (MNXR8496_i), EC 3.2.1.117, 3.2.1.21
   H2O + (R)-amygdalin <=> (R)-prunasin + D-glucopyranose  (intracellular)
   Genes: BLNIAS_00597 or BLNIAS_00627 or BLNIAS_02886

6. (R)-Prunasin beta-D-glucohydrolase (MNXR8497_i), EC 3.2.1.118, 3.2.1.21
   H2O + (R)-prunasin <=> mandelonitrile + D-glucopyranose  (intracellular)
   Genes: BLNIAS_00597 or BLNIAS_00627 or BLNIAS_02886